Pyrimidine metabolism in Terriglobus roseus DSM 18391
Subsystem of EMBL GEMs Terriglobus roseus DSM 18391, a genome-scale metabolic model of Terriglobus roseus DSM 18391. It holds 4 reactions and 3 genes.
The model file names no subsystems; reactions are grouped by the subsystem or pathway that their identifiers have in BiGG, VMH, KEGG or MetaCyc, so a group may be only a fragment of its pathway.

1. DCTP deaminase, EC 3.5.4.13
   CTP + H+ + H2O -> Ammonium + UTP  (cytosol)
   Genes: WP_014786249.1

2. Pyrimidine-nucleoside phosphorylase (cytosine), EC 2.4.2.2
   Cytosine + Alpha-D-Ribose 1-phosphate -> Cytidine + Phosphate  (cytosol)
   Genes: WP_014784624.1

3. ITP:cytidine 5'-phosphotransferase, EC 2.7.1.48
   Cytidine + ITP -> CMP + H+ + IDP  (cytosol)
   Genes: WP_014787298.1

4. Uridine kinase (ITP:Uridine), EC 2.7.1.48
   ITP + Uridine -> H+ + IDP + UMP  (cytosol)
   Genes: WP_014787298.1